AGORA2 Escherichia coli KTE193: Fluorobenzoate degradation
Organism: Escherichia coli KTE193
3 reactions and 1 gene.

reaction | equation | compartment | EC | gene rule | PMID
3FCHDCOR: 3-fluorocyclohexadiene-cis,cis-1,2-diol-1-carboxylate:NAD+oxidoreductase (decarboxylating) | 3-Fluorocyclohexadiene-cis,cis-1,2-diol-1-carboxylate + Nicotinamide adenine dinucleotide -> 3-Fluorocatechol + Carbon dioxide + Nicotinamide adenine dinucleotide - reduced | cytosol | - | WP_000347651.1 | -
4FCHDCOR: 4-fluorocyclohexadiene-cis,cis-1,2-diol-1-carboxylate:NAD+oxidoreductase (decarboxylating) | 4-Fluorocyclohexadiene-cis,cis-1,2-diol-1-carboxylate + Nicotinamide adenine dinucleotide <-> 4-Fluorocatechol + Carbon dioxide + Nicotinamide adenine dinucleotide - reduced | cytosol | - | WP_000347651.1 | -
5FCHDCOR: 5-Fluorocyclohexadiene-cis,cis-1,2-diol-1-carboxylate:NAD+oxidoreductase (decarboxylating) | 5-Fluorocyclohexadiene-cis,cis-1,2-diol-1-carboxylate + Nicotinamide adenine dinucleotide <-> 4-Fluorocatechol + Carbon dioxide + Nicotinamide adenine dinucleotide - reduced | cytosol | - | WP_000347651.1 | -